# Pinene, camphor and geraniol degradation - Pseudomonas syringae pv. syringae B728a
KEGG pathway psb00907
Organism: Pseudomonas syringae pv. syringae B728a (Prokaryotes > Bacteria > other Gammaproteobacteria > Pseudomonas)
Genes are placed on KEGG's reference pathway by orthology. The organism may not use every step.
Class: Metabolism > Metabolism of terpenoids and polyketides

## Reactions
- 3-Hydroxy-3-(4-methylpent-3-en-1-yl)glutaryl-CoA => 7-Methyl-3-oxo-6-octenoyl-CoA. 3-Hydroxy-3-(4-methylpent-3-en-1-yl)glutaryl-CoA <=> 7-Methyl-3-oxo-6-octenoyl-CoA + Acetate (R08090, EC 4.1.3.4). Catalysed by hydroxymethylglutaryl-CoA lyase: Psyr_2471.
- 7-Methyl-3-oxo-6-octenoyl-CoA => 5-Methylhex-4-enoyl-CoA. 7-Methyl-3-oxo-6-octenoyl-CoA + CoA <=> 5-Methylhex-4-enoyl-CoA + Acetyl-CoA (R08091, EC 2.3.1.16). Catalysed by acetyl-CoA acyltransferase: Psyr_3289.
- (2E)-5-Methylhexa-2,4-dienoyl-CoA => 3-Hydroxy-5-methylhex-4-enoyl-CoA. (2E)-5-Methylhexa-2,4-dienoyl-CoA + H2O <=> 3-Hydroxy-5-methylhex-4-enoyl-CoA (R08093, EC 4.2.1.17). Catalysed by enoyl-CoA hydratase: Psyr_3030; 3-hydroxyacyl-CoA dehydrogenase / enoyl-CoA hydratase / 3-hydroxybutyryl-CoA epimerase / enoyl-CoA isomerase: Psyr_3290.
- 3-Hydroxy-5-methylhex-4-enoyl-CoA => 5-Methyl-3-oxo-4-hexenoyl-CoA. 3-Hydroxy-5-methylhex-4-enoyl-CoA + NAD+ <=> 5-Methyl-3-oxo-4-hexenoyl-CoA + NADH + H+ (R08094, EC 1.1.1.35). Catalysed by 3-hydroxyacyl-CoA dehydrogenase / enoyl-CoA hydratase / 3-hydroxybutyryl-CoA epimerase / enoyl-CoA isomerase: Psyr_3290.
- 5-Methyl-3-oxo-4-hexenoyl-CoA => 3-Methylcrotonyl-CoA. 5-Methyl-3-oxo-4-hexenoyl-CoA + CoA <=> 3-Methylcrotonyl-CoA + Acetyl-CoA (R08095, EC 2.3.1.16). Catalysed by acetyl-CoA acyltransferase: Psyr_3289.
- cis-2-Methyl-5-isopropylhexa-2,5-dienoyl-CoA => 3-Hydroxy-2,6-dimethyl-5-methylene-heptanoyl-CoA. cis-2-Methyl-5-isopropylhexa-2,5-dienoyl-CoA + H2O <=> 3-Hydroxy-2,6-dimethyl-5-methylene-heptanoyl-CoA (R06411, EC 4.2.1.17). Catalysed by enoyl-CoA hydratase: Psyr_3030; 3-hydroxyacyl-CoA dehydrogenase / enoyl-CoA hydratase / 3-hydroxybutyryl-CoA epimerase / enoyl-CoA isomerase: Psyr_3290.
- trans-2-Methyl-5-isopropylhexa-2,5-dienoyl-CoA => 3-Hydroxy-2,6-dimethyl-5-methylene-heptanoyl-CoA. trans-2-Methyl-5-isopropylhexa-2,5-dienoyl-CoA + H2O <=> 3-Hydroxy-2,6-dimethyl-5-methylene-heptanoyl-CoA (R06412, EC 4.2.1.17). Catalysed by enoyl-CoA hydratase: Psyr_3030; 3-hydroxyacyl-CoA dehydrogenase / enoyl-CoA hydratase / 3-hydroxybutyryl-CoA epimerase / enoyl-CoA isomerase: Psyr_3290.
